m9-EX_fru_e:10.0-deletion_crpContext_Model (extrevaro/e-merlin), a genome-scale metabolic model of Escherichia coli str. K-12 substr. MG1655: subsystems with one or two reactions
The model file names no subsystems; reactions are grouped by the subsystem or pathway that their identifiers have in BiGG, VMH, KEGG or MetaCyc, so a group may be only a fragment of its pathway.

Benzoate degradation
- CoA + 3-Oxoadipyl-CoA -> Acetyl-CoA + Succinyl-CoA in the cytosol. 3-oxoadipyl-CoA thiolase (EC 2.3.1.16, 2.3.1.174), encoded by paaJ.

Alternate Carbon
- Trans-Aconitate + S-Adenosyl-L-methionine -> E-3-carboxy-2-pentenedioate 6-methyl ester + S-Adenosyl-L-homocysteine in the cytosol. Trans-aconitate methyltransferase (EC 2.1.1.144), encoded by tam.

ROS Detoxification
- 2 Hydrogen peroxide -> 2 H2O + O2 in the cytosol. Catalase (EC 1.11.1.21, 1.11.1.6), encoded by katE or katG. Closed in the default model.

Glycine, serine and threonine metabolism
- Betaine aldehyde + H2O + NAD+ -> Glycine betaine + 2 H+ + NADH in the cytosol. Betaine-aldehyde dehydrogenase (EC 1.2.1.8), encoded by betB.

Alternate Carbon and Nitrogen source, Amines and Polyamines Metabolism
- Betaine aldehyde + H2O + NADP+ -> Glycine betaine + 2 H+ + NADPH in the cytosol. Betaine-aldehyde dehydrogenase (EC 1.2.1.8), encoded by betB.

Other Amino Acid Metabolism
- Choline C5H14NO + NAD+ -> Betaine aldehyde + H+ + NADH in the cytosol. Choline dehydrogenase (EC 1.1.1, 1.1.1.1), encoded by betA.

Butanoate metabolism
- CO2 + H2O <-> H+ + Bicarbonate in the cytosol. HCO3 equilibration reaction (EC 4.2.1.1), encoded by can or cynT.

Glutathione metabolism
- 2 Reduced glutathione + Hydrogen peroxide -> Oxidized glutathione + 2 H2O in the cytosol. Glutathione peridoxase (EC 1.11.1.9), encoded by btuE.

Selenoamino acid metabolism
- ATP C10H12N5O13P3 + H2O + Selenide -> AMP C10H12N5O7P + Phosphate + Selenophosphate in the cytosol. Selenophosphate synthase (EC 2.7.9.3), encoded by selD.

Cofactor and Prosthetic Group Metabolism
- Hydrogen peroxide + Reduced thioredoxin -> 2 H2O + Oxidized thioredoxin in the cytosol. Hydrogen peroxide reductase (thioredoxin) (EC 1.11.1.15, 1.11.1.16), encoded by btuE or (bcp and trxC) or (bcp and trxA).